D-Glutamine and D-glutamate metabolism in an organism or community that the file does not name
Subsystem of 1496.897.PATRIC.KEGGprot.bhi (csbl/cdifficile_diet_interactions), a genome-scale metabolic model of an organism or community that the file does not name. It holds 4 reactions and 5 genes.
The model file names no subsystems; reactions are grouped by the subsystem or pathway that their identifiers have in BiGG, VMH, KEGG or MetaCyc, so a group may be only a fragment of its pathway.
The model names genes by KEGG entries, such as hht:F506_08165. These are probably homologs, not this organism's own genes.

- D-Glutamine + H2O -> NH3 + D-Glutamate in the cytosol. D-Glutamine amidohydrolase (EC 3.5.1.2, 3.5.1.35, 3.5.1.38), encoded by hht:F506_08165 or cdf:CD630_05580.
- UDP-N-acetylmuramoyl-L-alanine + ATP + D-Glutamate -> UDP-N-acetylmuramoyl-L-alanyl-D-glutamate + ADP + Phosphate + H+ in the cytosol. UDP-N-acetylmuramoyl-L-alanine:D-glutamate ligase(ADP-forming) (EC 6.3.2.9), encoded by cdf:CD630_26530.
- L-Glutamate <-> D-Glutamate in the cytosol. Glutamate Racemase (EC 5.1.1.3), encoded by cdf:CD630_35620.
- UDP-MurNAc + ATP + L-Alanine -> ADP + Phosphate + H+ + UDP-N-acetylmuramoyl-L-alanine in the cytosol. UDP-N-acetylmuramate:L-alanine ligase (ADP-forming) (EC 6.3.2.8), encoded by cdf:CD630_35180.

Genes: hht:F506_08165, cdf:CD630_05580, cdf:CD630_26530, cdf:CD630_35620, cdf:CD630_35180